Lactobacillus buchneri CD034 (Tjmoutinho/Lactobacillus): Naphthalene degradation
Organism: Lentilactobacillus buchneri subsp. silagei CD034
7 reactions and 6 genes.
The model file names no subsystems; reactions are grouped by the subsystem or pathway that their identifiers have in BiGG, VMH, KEGG or MetaCyc, so a group may be only a fragment of its pathway.

1. rxn04723, EC 1.2.1.-
   H2O + NAD + 3-Methylsalicylaldehyde <-> NADH + 2 H+ + 3-Methylsalicylate  (cytosol)
   Genes: 1071400_._3_._peg_._1986

2. (2-naphthyl)methanol:NAD+ oxidoreductase, EC 1.1.1.1
   NAD + (2-Naphthyl)methanol <-> NADH + H+ + 2-Naphthaldehyde  (cytosol)
   Genes: 1071400_._3_._peg_._1274 or 1071400_._3_._peg_._1400 or 1071400_._3_._peg_._1795 or 1071400_._3_._peg_._2157 or 1071400_._3_._peg_._829

3. rxn04737, EC 1.2.1.-
   H2O + NAD + 2-Naphthaldehyde <-> NADH + 2 H+ + 2-Naphthoic acid  (cytosol)
   Genes: 1071400_._3_._peg_._1986

4. salicylaldehyde:NAD+ oxidoreductase, EC 1.2.1.-, 1.2.1.65
   H2O + NAD + Salicylaldehyde <-> NADH + 2 H+ + SALC  (cytosol)
   Genes: 1071400_._3_._peg_._1986

5. 1-hydroxymethylnaphthalene:NAD+ oxidoreductase, EC 1.1.1.1
   NAD + 1-Naphthalenemethanol <-> NADH + H+ + 1-Naphthaldehyde  (cytosol)
   Genes: 1071400_._3_._peg_._1274 or 1071400_._3_._peg_._1400 or 1071400_._3_._peg_._1795 or 1071400_._3_._peg_._2157 or 1071400_._3_._peg_._829

6. rxn04727, EC 1.2.1.-
   H2O + NAD + 1-Naphthaldehyde <-> NADH + 2 H+ + 1-Naphthoic acid  (cytosol)
   Genes: 1071400_._3_._peg_._1986

7. rxn04744, EC 1.2.1.-
   H2O + NAD + 4-Hydroxymethylsalicylaldehyde <-> NADH + 2 H+ + 4-Hydroxymethylsalicylate  (cytosol)
   Genes: 1071400_._3_._peg_._1986

Genes: 1071400_._3_._peg_._1986, 1071400_._3_._peg_._1274, 1071400_._3_._peg_._1400, 1071400_._3_._peg_._1795, 1071400_._3_._peg_._2157, 1071400_._3_._peg_._829